One subsystem of MAG1 (Sahak212/metabolic_models), a genome-scale metabolic model of an organism or community that the file does not name: 19 reactions and 1 gene.

1. Succinyl-CoA:acetyl-CoA C-acyltransferase, EC 2.3.1.16
   CoA + 3-Oxoadipyl-CoA -> Acetyl-CoA + Succinyl-CoA  (cytosol)
   Genes: gnl_Prokka_MAG1_2_891687_890530

2. acetyl-CoA:propanoyl-CoA 2-C-acetyltransferase, EC 2.3.1.16
   Acetyl-CoA + Propionyl-CoA <-> CoA + 2-Methylacetoacetyl-CoA  (cytosol)
   Genes: gnl_Prokka_MAG1_2_891687_890530

3. butanoyl-CoA:acetyl-CoA C-butanoyltransferase, EC 2.3.1.16
   Acetyl-CoA + Butyryl-CoA <-> CoA + 3-Oxohexanoyl-CoA  (cytosol)
   Genes: gnl_Prokka_MAG1_2_891687_890530

4. Octanoyl-CoA:acetyl-CoA C-acyltransferase, EC 2.3.1.16
   Acetyl-CoA + Octanoyl-CoA <-> CoA + 3-Oxodecanoyl-CoA  (cytosol)
   Genes: gnl_Prokka_MAG1_2_891687_890530

5. myristoyl-CoA:acetylCoA C-myristoyltransferase, EC 2.3.1.16
   Acetyl-CoA + Myristoyl-CoA <-> CoA + 3-Oxopalmitoyl-CoA  (cytosol)
   Genes: gnl_Prokka_MAG1_2_891687_890530

6. Decanoyl-CoA:acetyl-CoA C-acyltransferase, EC 2.3.1.16
   Acetyl-CoA + Decanoyl-CoA <-> CoA + 3-Oxododecanoyl-CoA  (cytosol)
   Genes: gnl_Prokka_MAG1_2_891687_890530

7. Hexanoyl-CoA:acetyl-CoA C-acyltransferase, EC 2.3.1.16
   Acetyl-CoA + Hexanoyl-CoA <-> CoA + 3-Oxooctanoyl-CoA  (cytosol)
   Genes: gnl_Prokka_MAG1_2_891687_890530

8. rxn03796, EC 2.3.1.16
   CoA + Benzoyl acetyl-CoA <-> H+ + Acetyl-CoA + Benzoyl-CoA  (cytosol)
   Genes: gnl_Prokka_MAG1_2_891687_890530

9. Acyl-CoA:acetyl-CoA C-acyltransferase, EC 2.3.1.16
   Acetyl-CoA + Acyl-CoA <-> CoA + 3-Oxoacyl-CoA  (cytosol)
   Genes: gnl_Prokka_MAG1_2_891687_890530

10. Lauroyl-CoA:acetyl-CoA C-acyltransferase, EC 2.3.1.16
   Acetyl-CoA + Lauroyl-CoA <-> CoA + 3-Oxotetradecanoyl-CoA  (cytosol)
   Genes: gnl_Prokka_MAG1_2_891687_890530

11. rxn07681, EC 2.3.1.16
   Acetyl-CoA + OPC6-CoA <-> CoA + 3-Oxo-OPC8-CoA  (cytosol)
   Genes: gnl_Prokka_MAG1_2_891687_890530

12. rxn07685, EC 2.3.1.16
   Acetyl-CoA + OPC4-CoA <-> CoA + 3-Oxo-OPC6-CoA  (cytosol)
   Genes: gnl_Prokka_MAG1_2_891687_890530

13. rxn07689, EC 2.3.1.16
   Acetyl-CoA + (+)-7-Isojasmonic acid CoA <-> CoA + 3-Oxo-OPC4-CoA  (cytosol)
   Genes: gnl_Prokka_MAG1_2_891687_890530

14. rxn07727, EC 2.3.1.16
   Acetyl-CoA + (4Z,7Z,10Z,13Z,16Z,19Z)-Docosahexaenoyl-CoA <-> CoA + (6Z,9Z,12Z,15Z,18Z,21Z)-3-Oxotetracosahexa-6,9,12,15,18,21-enoyl-CoA  (cytosol)
   Genes: gnl_Prokka_MAG1_2_891687_890530

15. rxn07743, EC 2.3.1.16
   Acetyl-CoA + (4Z,7Z,10Z,13Z,16Z)-Docosapentaenoyl-CoA <-> CoA + (6Z,9Z,12Z,15Z,18Z)-3-Oxotetracosapenta-6,9,12,15,18-enoyl-CoA  (cytosol)
   Genes: gnl_Prokka_MAG1_2_891687_890530

16. 7-methyl-3-oxo-6-octenoyl-CoA:acetyl-CoA C-acyltransferase, EC 2.3.1.16
   CoA + 7-Methyl-3-oxo-6-octenoyl-CoA <-> Acetyl-CoA + 5-Methylhex-4-enoyl-CoA  (cytosol)
   Genes: gnl_Prokka_MAG1_2_891687_890530

17. 3-methylcrotonyl-CoA:acetyl-CoA C-acyltransferase, EC 2.3.1.16
   CoA + 5-Methyl-3-oxo-4-hexenoyl-CoA <-> H+ + Acetyl-CoA + Dimethylacryloyl-CoA  (cytosol)
   Genes: gnl_Prokka_MAG1_2_891687_890530

18. acetyl-CoA C-acyltransferase, putative / 3-ketoacyl-CoA thiolase, putative, EC 2.3.1.16
   CoA + 3alpha,7alpha-Dihydroxy-5beta-24-oxocholestanoyl-CoA -> Propionyl-CoA + Chenodeoxyglycocholoyl-CoA  (cytosol)
   Genes: gnl_Prokka_MAG1_2_891687_890530

19. 3-ketoacyl-CoA thiolase, EC 2.3.1.16
   CoA + 3-Oxostearoyl-CoA -> H+ + Acetyl-CoA + Palmitoyl-CoA  (cytosol)
   Genes: gnl_Prokka_MAG1_2_891687_890530

Subsystem: 4-hydroxybenzoate biosynthesis III (plants)